A KEGG organism pathway
Organism: Alteromonas sp. BL110 (Prokaryotes > Bacteria > other Gammaproteobacteria > Alteromonas)
The steps and any description are KEGG's general ones. This genome's genes are matched to them by orthology.
Only part of this genome's gene assignments is listed here.

Genes
- ligA (D1814_17940): DNA ligase (NAD+) [K01972; EC 6.5.1.2]
- D1814_04370: DNA primase [K02316; EC 2.7.7.101]
- holB (D1814_19005): DNA polymerase III subunit delta' [K02341; EC 2.7.7.7]

Name of this pathway: DNA replication - Alteromonas sp. BL110
KEGG pathway alta03030
Class: Genetic Information Processing > Replication and repair
